Methane metabolism in Mycoplasmoides pneumoniae M129
Subsystem of 272634.6 (emmamglass/PATHGENN), a genome-scale metabolic model of Mycoplasmoides pneumoniae M129. It holds 5 reactions and 6 genes.
The model file names no subsystems; reactions are grouped by the subsystem or pathway that their identifiers have in BiGG, VMH, KEGG or MetaCyc, so a group may be only a fragment of its pathway.
Gene identifiers with a prefix, such as mpn:MPN025, appear to be sequence matches in KEGG and can belong to other species.

reaction | equation | compartment | EC | gene rule | PMID
Fructose-Bisphosphate Aldolase, Putative | Glyceraldehyde3-phosphate + Glycerone-phosphate <=> D-fructose-1,6-bisphosphate | cytosol | 4.1.2.13 | mpn:MPN025 | -
Phosphofructokinase | ATP + D-fructose-6-phosphate <=> ADP + H+ + D-fructose-1,6-bisphosphate | cytosol | 2.7.1.11 | mpn:MPN302 | -
L-glutamate:coenzyme gamma-F420-2 (ADP-forming) | L-Glutamate + Coenzyme F420 + ATP => 5-O-({[(2S)-1-{[(1S)-1-carboxylato-4-{[(1S)-1-carboxylato-4-{[(1S)-1,3-dicarboxylatopropyl]amino}-4-oxobutyl]amino}-4-oxobutyl]amino}-1-oxopropan-2-yl]oxy}phosphinato)-1-deoxy-1-(8-hydroxy-2,4-dioxo-2H-pyrimido[4,5-b]quinolin-3-id-10(4H)-yl)-D-ribitol + ADP + Phosphate + H+ | cytosol | 6.3.2.32 | pbut:DTO10_04465 or anr:Ana3638_16390 | -
5,10-methylenetetrahydromethanopterin:glycine hydroxymethyltransferase | H4MPT + L-Serine <=> 5,10-Methylenetetrahydromethanopterin + H2O + Glycine | cytosol | 2.1.2.-, 2.1.2.1 | mpn:MPN576 | -
RXN-2962 | S-(Hydroxymethyl)glutathione + NAD <=> S-Formylglutathione + NADH + H+ | cytosol | 1.-.-.-, 1.1.1.284 | brl:BZG35_12830 | -

Genes: mpn:MPN025, pbut:DTO10_04465, anr:Ana3638_16390, mpn:MPN576, mpn:MPN302, brl:BZG35_12830